Organism: Bacteroides eggerthii DSM 20697
Category: Metabolite Pathway / Metabolic
Propagated by homology from SMP0002040

## Summary
Uracil is a pyrimidine nucleobase found in RNA, and can be used as a source of nitrogen for E. coli. There are at least three pathways through which uracil is degraded. This one begins with uracil, which originates from purine degradation. The putative monooxygenase enzyme rutA catalyzes the breakdown of uracil into peroxyaminoacrylate, using FMNH2 as a cofactor. Peroxyaminoacrylate is then broken down into both carbamic acid and 3-aminoacrylate following the addition of a water molecule by the putative isochorismatase family protein rutB. Carbamic acid can then spontaneously, with the addition of a hydrogen ion, split into an ammonium ion and a molecule of carbon dioxide. 3-aminoacrylate, on the other hand, is catalyzed by the UPF0076 protein rutC to form 2-aminoacrylic acid. This compound enters into a reaction catalyzed by protein rutD, which adds a water molecule and hydrogen ion and forms malonic semialdehyde with ammonium being a byproduct. Finally, the putative NADH dehydrogenase/NAD(P)H nitroreductase rutE complex converts malonic semialdehyde into hydroxypropionic acid, which is then used to form other necessary chemicals. The ammonium ions produced will be the important source of nitrogen for the bacteria.

Pathway: Uracil Degradation III (SMP0645531, PW685876)